A KEGG organism pathway
Organism: Novosphingobium sp. ES2-1 (Prokaryotes > Bacteria > Alphaproteobacteria > Novosphingobium)
Projected from a reference pathway through KEGG orthologs, so not all of it need apply to this organism.
Only part of this genome's gene assignments is listed here. (part 1 of 8)

## Reaction sequence 1
1) Acetyl-[acyl-carrier protein] + Malonyl-[acyl-carrier protein] <=> Acetoacetyl-[acp]. Acetyl-[acyl-carrier protein] + Malonyl-[acyl-carrier protein] <=> Acetoacetyl-[acp] + CO2 + Acyl-carrier protein (R04355, EC 2.3.1.179). Catalysed by 3-oxoacyl-[acyl-carrier-protein] synthase II: fabF (IM701_11395).
2) Acetoacetyl-[acp] <=> (3R)-3-Hydroxybutanoyl-[acyl-carrier protein]. (3R)-3-Hydroxybutanoyl-[acyl-carrier protein] + NADP+ <=> Acetoacetyl-[acp] + NADPH + H+ (R04533, EC 1.1.1.100). Catalysed by 3-oxoacyl-[acyl-carrier protein] reductase: IM701_05055, fabG (IM701_10245), IM701_15685, IM701_16545, IM701_20295.
3) (3R)-3-Hydroxybutanoyl-[acyl-carrier protein] <=> But-2-enoyl-[acyl-carrier protein]. (3R)-3-Hydroxybutanoyl-[acyl-carrier protein] <=> But-2-enoyl-[acyl-carrier protein] + H2O (R04428, EC 4.2.1.59). Catalysed by 3-hydroxyacyl-[acyl-carrier-protein] dehydratase: fabZ (IM701_10505).
4) But-2-enoyl-[acyl-carrier protein] <=> Butyryl-[acp]. Butyryl-[acp] + NAD+ <=> But-2-enoyl-[acyl-carrier protein] + NADH + H+ (R04429, EC 1.3.1.9). Catalysed by enoyl-[acyl-carrier protein] reductase I: fabI (IM701_14855); enoyl-[acyl-carrier protein] reductase II: IM701_14595. Alternatively: Butyryl-[acp] + NADP+ <=> But-2-enoyl-[acyl-carrier protein] + NADPH + H+ (R04430, EC 1.3.1.10). Catalysed by enoyl-[acyl-carrier protein] reductase I: fabI.
5) Butyryl-[acp] + Malonyl-[acyl-carrier protein] <=> 3-Oxohexanoyl-[acp]. Butyryl-[acp] + Malonyl-[acyl-carrier protein] <=> 3-Oxohexanoyl-[acp] + CO2 + Acyl-carrier protein (R04952, EC 2.3.1.179). Catalysed by 3-oxoacyl-[acyl-carrier-protein] synthase II: fabF.
6) 3-Oxohexanoyl-[acp] <=> (3R)-3-Hydroxyhexanoyl-[acyl-carrier protein]. (3R)-3-Hydroxyhexanoyl-[acyl-carrier protein] + NADP+ <=> 3-Oxohexanoyl-[acp] + NADPH + H+ (R04953, EC 1.1.1.100). Catalysed by 3-oxoacyl-[acyl-carrier protein] reductase: IM701_05055, fabG, IM701_15685, IM701_16545, IM701_20295.
7) (3R)-3-Hydroxyhexanoyl-[acyl-carrier protein] <=> trans-Hex-2-enoyl-[acp]. (3R)-3-Hydroxyhexanoyl-[acyl-carrier protein] <=> trans-Hex-2-enoyl-[acp] + H2O (R04954, EC 4.2.1.59). Catalysed by 3-hydroxyacyl-[acyl-carrier-protein] dehydratase: fabZ.
8) trans-Hex-2-enoyl-[acp] <=> Hexanoyl-[acp]. Hexanoyl-[acp] + NAD+ <=> trans-Hex-2-enoyl-[acp] + NADH + H+ (R04955, EC 1.3.1.9). Catalysed by enoyl-[acyl-carrier protein] reductase I: fabI; enoyl-[acyl-carrier protein] reductase II: IM701_14595. Alternatively: Hexanoyl-[acp] + NADP+ <=> trans-Hex-2-enoyl-[acp] + NADPH + H+ (R04956, EC 1.3.1.10). Catalysed by enoyl-[acyl-carrier protein] reductase I: fabI.
9) Hexanoyl-[acp] + Malonyl-[acyl-carrier protein] <=> 3-Oxooctanoyl-[acp]. Hexanoyl-[acp] + Malonyl-[acyl-carrier protein] <=> 3-Oxooctanoyl-[acp] + CO2 + Acyl-carrier protein (R04957, EC 2.3.1.179). Catalysed by 3-oxoacyl-[acyl-carrier-protein] synthase II: fabF.
10) 3-Oxooctanoyl-[acp] <=> (3R)-3-Hydroxyoctanoyl-[acyl-carrier protein]. (3R)-3-Hydroxyoctanoyl-[acyl-carrier protein] + NADP+ <=> 3-Oxooctanoyl-[acp] + NADPH + H+ (R04536, EC 1.1.1.100). Catalysed by 3-oxoacyl-[acyl-carrier protein] reductase: IM701_05055, fabG, IM701_15685, IM701_16545, IM701_20295.
11) (3R)-3-Hydroxyoctanoyl-[acyl-carrier protein] <=> trans-Oct-2-enoyl-[acp]. (3R)-3-Hydroxyoctanoyl-[acyl-carrier protein] <=> trans-Oct-2-enoyl-[acp] + H2O (R04537, EC 4.2.1.59). Catalysed by 3-hydroxyacyl-[acyl-carrier-protein] dehydratase: fabZ.
12) trans-Oct-2-enoyl-[acp] <=> Octanoyl-[acp]. Octanoyl-[acp] + NAD+ <=> trans-Oct-2-enoyl-[acp] + NADH + H+ (R04958, EC 1.3.1.9). Catalysed by enoyl-[acyl-carrier protein] reductase I: fabI; enoyl-[acyl-carrier protein] reductase II: IM701_14595. Alternatively: Octanoyl-[acp] + NADP+ <=> trans-Oct-2-enoyl-[acp] + NADPH + H+ (R04959, EC 1.3.1.10). Catalysed by enoyl-[acyl-carrier protein] reductase I: fabI.
13) Octanoyl-[acp] + Malonyl-[acyl-carrier protein] <=> 3-Oxodecanoyl-[acp]. Octanoyl-[acp] + Malonyl-[acyl-carrier protein] <=> 3-Oxodecanoyl-[acp] + CO2 + Acyl-carrier protein (R04960, EC 2.3.1.179). Catalysed by 3-oxoacyl-[acyl-carrier-protein] synthase II: fabF.
14) 3-Oxodecanoyl-[acp] <=> (3R)-3-Hydroxydecanoyl-[acyl-carrier protein]. (3R)-3-Hydroxydecanoyl-[acyl-carrier protein] + NADP+ <=> 3-Oxodecanoyl-[acp] + NADPH (R04534, EC 1.1.1.100). Catalysed by 3-oxoacyl-[acyl-carrier protein] reductase: IM701_05055, fabG, IM701_15685, IM701_16545, IM701_20295.
15) (3R)-3-Hydroxydecanoyl-[acyl-carrier protein] <=> trans-Dec-2-enoyl-[acp]. (3R)-3-Hydroxydecanoyl-[acyl-carrier protein] <=> trans-Dec-2-enoyl-[acp] + H2O (R04535, EC 4.2.1.59). Catalysed by 3-hydroxyacyl-[acyl-carrier-protein] dehydratase: fabZ.
16) trans-Dec-2-enoyl-[acp] <=> Decanoyl-[acp]. Decanoyl-[acp] + NAD+ <=> trans-Dec-2-enoyl-[acp] + NADH + H+ (R04961, EC 1.3.1.9). Catalysed by enoyl-[acyl-carrier protein] reductase I: fabI; enoyl-[acyl-carrier protein] reductase II: IM701_14595. Alternatively: Decanoyl-[acp] + NADP+ <=> trans-Dec-2-enoyl-[acp] + NADPH + H+ (R04962, EC 1.3.1.10). Catalysed by enoyl-[acyl-carrier protein] reductase I: fabI.
17) Decanoyl-[acp] + Malonyl-[acyl-carrier protein] <=> 3-Oxododecanoyl-[acp]. Decanoyl-[acp] + Malonyl-[acyl-carrier protein] <=> 3-Oxododecanoyl-[acp] + CO2 + Acyl-carrier protein (R04963, EC 2.3.1.179). Catalysed by 3-oxoacyl-[acyl-carrier-protein] synthase II: fabF.
18) 3-Oxododecanoyl-[acp] <=> (3R)-3-Hydroxydodecanoyl-[acyl-carrier protein]. (3R)-3-Hydroxydodecanoyl-[acyl-carrier protein] + NADP+ <=> 3-Oxododecanoyl-[acp] + NADPH + H+ (R04964, EC 1.1.1.100). Catalysed by 3-oxoacyl-[acyl-carrier protein] reductase: IM701_05055, fabG, IM701_15685, IM701_16545, IM701_20295.
19) (3R)-3-Hydroxydodecanoyl-[acyl-carrier protein] <=> trans-Dodec-2-enoyl-[acp]. (3R)-3-Hydroxydodecanoyl-[acyl-carrier protein] <=> trans-Dodec-2-enoyl-[acp] + H2O (R04965, EC 4.2.1.59). Catalysed by 3-hydroxyacyl-[acyl-carrier-protein] dehydratase: fabZ.
20) trans-Dodec-2-enoyl-[acp] <=> Dodecanoyl-[acyl-carrier protein]. Dodecanoyl-[acyl-carrier protein] + NAD+ <=> trans-Dodec-2-enoyl-[acp] + NADH + H+ (R04724, EC 1.3.1.9). Catalysed by enoyl-[acyl-carrier protein] reductase I: fabI; enoyl-[acyl-carrier protein] reductase II: IM701_14595. Alternatively: Dodecanoyl-[acyl-carrier protein] + NADP+ <=> trans-Dodec-2-enoyl-[acp] + NADPH + H+ (R04725, EC 1.3.1.10). Catalysed by enoyl-[acyl-carrier protein] reductase I: fabI.
21) Dodecanoyl-[acyl-carrier protein] + Malonyl-[acyl-carrier protein] <=> 3-Oxotetradecanoyl-[acp]. Dodecanoyl-[acyl-carrier protein] + Malonyl-[acyl-carrier protein] <=> 3-Oxotetradecanoyl-[acp] + CO2 + Acyl-carrier protein (R04726, EC 2.3.1.179). Catalysed by 3-oxoacyl-[acyl-carrier-protein] synthase II: fabF.
22) 3-Oxotetradecanoyl-[acp] <=> (3R)-3-Hydroxytetradecanoyl-[acyl-carrier protein]. (3R)-3-Hydroxytetradecanoyl-[acyl-carrier protein] + NADP+ <=> 3-Oxotetradecanoyl-[acp] + NADPH + H+ (R04566, EC 1.1.1.100). Catalysed by 3-oxoacyl-[acyl-carrier protein] reductase: IM701_05055, fabG, IM701_15685, IM701_16545, IM701_20295.
23) (3R)-3-Hydroxytetradecanoyl-[acyl-carrier protein] <=> trans-Tetradec-2-enoyl-[acp]. (3R)-3-Hydroxytetradecanoyl-[acyl-carrier protein] <=> trans-Tetradec-2-enoyl-[acp] + H2O (R04568, EC 4.2.1.59). Catalysed by 3-hydroxyacyl-[acyl-carrier-protein] dehydratase: fabZ.
24) trans-Tetradec-2-enoyl-[acp] <=> Tetradecanoyl-[acp]. Tetradecanoyl-[acp] + NAD+ <=> trans-Tetradec-2-enoyl-[acp] + NADH + H+ (R04966, EC 1.3.1.9). Catalysed by enoyl-[acyl-carrier protein] reductase I: fabI; enoyl-[acyl-carrier protein] reductase II: IM701_14595. Alternatively: Tetradecanoyl-[acp] + NADP+ <=> trans-Tetradec-2-enoyl-[acp] + NADPH + H+ (R04967, EC 1.3.1.10). Catalysed by enoyl-[acyl-carrier protein] reductase I: fabI.
25) Tetradecanoyl-[acp] + Malonyl-[acyl-carrier protein] <=> 3-Oxohexadecanoyl-[acp]. Tetradecanoyl-[acp] + Malonyl-[acyl-carrier protein] <=> 3-Oxohexadecanoyl-[acp] + CO2 + Acyl-carrier protein (R04968, EC 2.3.1.179). Catalysed by 3-oxoacyl-[acyl-carrier-protein] synthase II: fabF.
26) 3-Oxohexadecanoyl-[acp] <=> (3R)-3-Hydroxypalmitoyl-[acyl-carrier protein]. (3R)-3-Hydroxypalmitoyl-[acyl-carrier protein] + NADP+ <=> 3-Oxohexadecanoyl-[acp] + NADPH + H+ (R04543, EC 1.1.1.100). Catalysed by 3-oxoacyl-[acyl-carrier protein] reductase: IM701_05055, fabG, IM701_15685, IM701_16545, IM701_20295.
27) (3R)-3-Hydroxypalmitoyl-[acyl-carrier protein] <=> trans-Hexadec-2-enoyl-[acp]. (3R)-3-Hydroxypalmitoyl-[acyl-carrier protein] <=> trans-Hexadec-2-enoyl-[acp] + H2O (R04544, EC 4.2.1.59). Catalysed by 3-hydroxyacyl-[acyl-carrier-protein] dehydratase: fabZ.
28) trans-Hexadec-2-enoyl-[acp] <=> Hexadecanoyl-[acp]. Hexadecanoyl-[acp] + NAD+ <=> trans-Hexadec-2-enoyl-[acp] + NADH + H+ (R04969, EC 1.3.1.9). Catalysed by enoyl-[acyl-carrier protein] reductase I: fabI; enoyl-[acyl-carrier protein] reductase II: IM701_14595. Alternatively: Hexadecanoyl-[acp] + NADP+ <=> trans-Hexadec-2-enoyl-[acp] + NADPH + H+ (R04970, EC 1.3.1.10). Catalysed by enoyl-[acyl-carrier protein] reductase I: fabI.

## Reaction sequence 2
1) Palmitoyl-CoA <=> trans-Hexadec-2-enoyl-CoA. Palmitoyl-CoA + FAD <=> trans-Hexadec-2-enoyl-CoA + FADH2 (R01279, EC 1.3.8.7, 1.3.8.8). Catalysed by acyl-CoA dehydrogenase: IM701_03650, IM701_05050, IM701_09250, IM701_11930, IM701_14010; long-chain-acyl-CoA dehydrogenase: IM701_15270.
2) trans-Hexadec-2-enoyl-CoA <=> (S)-3-Hydroxyhexadecanoyl-CoA. (S)-3-Hydroxyhexadecanoyl-CoA <=> trans-Hexadec-2-enoyl-CoA + H2O (R04738, EC 4.2.1.17). Catalysed by enoyl-CoA hydratase: IM701_12155.
3) (S)-3-Hydroxyhexadecanoyl-CoA <=> 3-Oxopalmitoyl-CoA. (S)-3-Hydroxyhexadecanoyl-CoA + NAD+ <=> 3-Oxopalmitoyl-CoA + NADH + H+ (R04737, EC 1.1.1.35). Catalysed by 3-hydroxyacyl-CoA dehydrogenase: IM701_12110.
4) 3-Oxopalmitoyl-CoA <=> Tetradecanoyl-CoA + Acetyl-CoA. Tetradecanoyl-CoA + Acetyl-CoA <=> CoA + 3-Oxopalmitoyl-CoA (R03991, EC 2.3.1.16). Catalysed by acetyl-CoA acyltransferase: IM701_04010, IM701_12120, IM701_15485, IM701_15525, IM701_20405, IM701_20440.
5) Tetradecanoyl-CoA <=> trans-Tetradec-2-enoyl-CoA. Tetradecanoyl-CoA + FAD <=> trans-Tetradec-2-enoyl-CoA + FADH2 (R03990, EC 1.3.8.7, 1.3.8.8). Catalysed by acyl-CoA dehydrogenase: IM701_03650, IM701_05050, IM701_09250, IM701_11930, IM701_14010; long-chain-acyl-CoA dehydrogenase: IM701_15270.
6) trans-Tetradec-2-enoyl-CoA <=> (S)-3-Hydroxytetradecanoyl-CoA. (S)-3-Hydroxytetradecanoyl-CoA <=> trans-Tetradec-2-enoyl-CoA + H2O (R04740, EC 4.2.1.17). Catalysed by enoyl-CoA hydratase: IM701_12155.
7) (S)-3-Hydroxytetradecanoyl-CoA <=> 3-Oxotetradecanoyl-CoA. (S)-3-Hydroxytetradecanoyl-CoA + NAD+ <=> 3-Oxotetradecanoyl-CoA + NADH (R04739, EC 1.1.1.35). Catalysed by 3-hydroxyacyl-CoA dehydrogenase: IM701_12110.
8) 3-Oxotetradecanoyl-CoA <=> Lauroyl-CoA + Acetyl-CoA. Lauroyl-CoA + Acetyl-CoA <=> CoA + 3-Oxotetradecanoyl-CoA (R03858, EC 2.3.1.16). Catalysed by acetyl-CoA acyltransferase: IM701_04010, IM701_12120, IM701_15485, IM701_15525, IM701_20405, IM701_20440.
9) Lauroyl-CoA <=> 2-trans-Dodecenoyl-CoA. Lauroyl-CoA + FAD <=> 2-trans-Dodecenoyl-CoA + FADH2 (R03857, EC 1.3.8.7, 1.3.8.8). Catalysed by acyl-CoA dehydrogenase: IM701_03650, IM701_05050, IM701_09250, IM701_11930, IM701_14010; long-chain-acyl-CoA dehydrogenase: IM701_15270.
10) 2-trans-Dodecenoyl-CoA <=> (S)-3-Hydroxydodecanoyl-CoA. (S)-3-Hydroxydodecanoyl-CoA <=> 2-trans-Dodecenoyl-CoA + H2O (R04170, EC 4.2.1.17). Catalysed by enoyl-CoA hydratase: IM701_12155.
11) (S)-3-Hydroxydodecanoyl-CoA <=> 3-Oxododecanoyl-CoA. (S)-3-Hydroxydodecanoyl-CoA + NAD+ <=> 3-Oxododecanoyl-CoA + NADH + H+ (R04741, EC 1.1.1.35). Catalysed by 3-hydroxyacyl-CoA dehydrogenase: IM701_12110.
12) 3-Oxododecanoyl-CoA <=> Decanoyl-CoA + Acetyl-CoA. Decanoyl-CoA + Acetyl-CoA <=> CoA + 3-Oxododecanoyl-CoA (R04742, EC 2.3.1.16). Catalysed by acetyl-CoA acyltransferase: IM701_04010, IM701_12120, IM701_15485, IM701_15525, IM701_20405, IM701_20440.
13) Decanoyl-CoA <=> trans-Dec-2-enoyl-CoA. Decanoyl-CoA + FAD <=> trans-Dec-2-enoyl-CoA + FADH2 (R04754, EC 1.3.8.7, 1.3.8.8). Catalysed by acyl-CoA dehydrogenase: IM701_03650, IM701_05050, IM701_09250, IM701_11930, IM701_14010; long-chain-acyl-CoA dehydrogenase: IM701_15270.
14) trans-Dec-2-enoyl-CoA <=> (S)-Hydroxydecanoyl-CoA. (S)-Hydroxydecanoyl-CoA <=> trans-Dec-2-enoyl-CoA + H2O (R04744, EC 4.2.1.17). Catalysed by enoyl-CoA hydratase: IM701_12155.
15) (S)-Hydroxydecanoyl-CoA <=> 3-Oxodecanoyl-CoA. (S)-Hydroxydecanoyl-CoA + NAD+ <=> 3-Oxodecanoyl-CoA + NADH + H+ (R04743, EC 1.1.1.35). Catalysed by 3-hydroxyacyl-CoA dehydrogenase: IM701_12110.
16) 3-Oxodecanoyl-CoA <=> Octanoyl-CoA + Acetyl-CoA. Octanoyl-CoA + Acetyl-CoA <=> CoA + 3-Oxodecanoyl-CoA (R03778, EC 2.3.1.16). Catalysed by acetyl-CoA acyltransferase: IM701_04010, IM701_12120, IM701_15485, IM701_15525, IM701_20405, IM701_20440.
17) Octanoyl-CoA <=> trans-Oct-2-enoyl-CoA. Octanoyl-CoA + FAD <=> trans-Oct-2-enoyl-CoA + FADH2 (R03777, EC 1.3.8.7, 1.3.8.8). Catalysed by acyl-CoA dehydrogenase: IM701_03650, IM701_05050, IM701_09250, IM701_11930, IM701_14010; long-chain-acyl-CoA dehydrogenase: IM701_15270.
18) trans-Oct-2-enoyl-CoA <=> (S)-3-Hydroxyoctanoyl-CoA. (S)-3-Hydroxyoctanoyl-CoA <=> trans-Oct-2-enoyl-CoA + H2O (R04746, EC 4.2.1.17). Catalysed by enoyl-CoA hydratase: IM701_12155.
19) (S)-3-Hydroxyoctanoyl-CoA <=> 3-Oxooctanoyl-CoA. (S)-3-Hydroxyoctanoyl-CoA + NAD+ <=> 3-Oxooctanoyl-CoA + NADH + H+ (R04745, EC 1.1.1.35). Catalysed by 3-hydroxyacyl-CoA dehydrogenase: IM701_12110.
20) 3-Oxooctanoyl-CoA <=> Hexanoyl-CoA + Acetyl-CoA. Hexanoyl-CoA + Acetyl-CoA <=> CoA + 3-Oxooctanoyl-CoA (R04747, EC 2.3.1.16). Catalysed by acetyl-CoA acyltransferase: IM701_04010, IM701_12120, IM701_15485, IM701_15525, IM701_20405, IM701_20440.
21) Hexanoyl-CoA <=> trans-Hex-2-enoyl-CoA. Hexanoyl-CoA + FAD <=> trans-Hex-2-enoyl-CoA + FADH2 (R04751, EC 1.3.8.7, 1.3.8.8). Catalysed by acyl-CoA dehydrogenase: IM701_03650, IM701_05050, IM701_09250, IM701_11930, IM701_14010; long-chain-acyl-CoA dehydrogenase: IM701_15270.
22) trans-Hex-2-enoyl-CoA <=> (S)-Hydroxyhexanoyl-CoA. (S)-Hydroxyhexanoyl-CoA <=> trans-Hex-2-enoyl-CoA + H2O (R04749, EC 4.2.1.17). Catalysed by enoyl-CoA hydratase: IM701_12155.
23) (S)-Hydroxyhexanoyl-CoA <=> 3-Oxohexanoyl-CoA. (S)-Hydroxyhexanoyl-CoA + NAD+ <=> 3-Oxohexanoyl-CoA + NADH + H+ (R04748, EC 1.1.1.35). Catalysed by 3-hydroxyacyl-CoA dehydrogenase: IM701_12110.
24) 3-Oxohexanoyl-CoA <=> Butanoyl-CoA + Acetyl-CoA. Acetyl-CoA + Butanoyl-CoA <=> CoA + 3-Oxohexanoyl-CoA (R01177, EC 2.3.1.16, 2.3.1.9). Catalysed by acetyl-CoA C-acetyltransferase: IM701_05075, IM701_05700, IM701_05915, IM701_11935, IM701_12425, IM701_20360; acetyl-CoA acyltransferase: IM701_04010, IM701_12120, IM701_15485, IM701_15525, IM701_20405, IM701_20440.
25) Butanoyl-CoA <=> Crotonoyl-CoA. Butanoyl-CoA + FAD <=> FADH2 + Crotonoyl-CoA (R01175, EC 1.3.8.7). Catalysed by acyl-CoA dehydrogenase: IM701_03650, IM701_05050, IM701_09250, IM701_11930, IM701_14010.
26) Crotonoyl-CoA <=> (S)-3-Hydroxybutanoyl-CoA. (S)-3-Hydroxybutanoyl-CoA <=> Crotonoyl-CoA + H2O (R03026, EC 4.2.1.17). Catalysed by enoyl-CoA hydratase: IM701_12155.
27) (S)-3-Hydroxybutanoyl-CoA <=> Acetoacetyl-CoA. (S)-3-Hydroxybutanoyl-CoA + NAD+ <=> Acetoacetyl-CoA + NADH + H+ (R01975, EC 1.1.1.35). Catalysed by 3-hydroxyacyl-CoA dehydrogenase: IM701_12110.
28) Acetoacetyl-CoA <=> Acetyl-CoA. 2 Acetyl-CoA <=> CoA + Acetoacetyl-CoA (R00238, EC 2.3.1.16, 2.3.1.9). Catalysed by acetyl-CoA C-acetyltransferase: IM701_05075, IM701_05700, IM701_05915, IM701_11935, IM701_12425, IM701_20360; acetyl-CoA acyltransferase: IM701_04010, IM701_12120, IM701_15485, IM701_15525, IM701_20405, IM701_20440.

## Reaction sequence 3 (genes listed for only part of it)
1) Catechol <=> 2-Hydroxymuconate semialdehyde. Catechol + Oxygen <=> 2-Hydroxymuconate semialdehyde (R00816, EC 1.13.11.2). Catalysed by catechol 2,3-dioxygenase: IM701_20995.
2) 2-Hydroxymuconate semialdehyde <=> 2-Hydroxymuconate. 2-Hydroxymuconate semialdehyde + NAD+ + H2O <=> 2-Hydroxymuconate + NADH + H+ (R02762, EC 1.2.1.85). Catalysed by aminomuconate-semialdehyde/2-hydroxymuconate-6-semialdehyde dehydrogenase: IM701_20985.
3) 2-Hydroxymuconate <=> gamma-Oxalocrotonate (R03966, EC 5.3.2.6). Catalysed by 4-oxalocrotonate tautomerase: IM701_20960.
4) gamma-Oxalocrotonate <=> 2-Hydroxy-2,4-pentadienoate. gamma-Oxalocrotonate <=> 2-Hydroxy-2,4-pentadienoate + CO2 (R02602, EC 4.1.1.77). Catalysed by 2-oxo-3-hexenedioate decarboxylase: IM701_20965.
Alternative to steps 2-4: 2-Hydroxymuconate semialdehyde <=> 2-Hydroxy-2,4-pentadienoate. 2-Hydroxy-2,4-pentadienoate + Formate <=> 2-Hydroxymuconate semialdehyde + H2O (R02604, EC 3.7.1.9). Catalysed by 2-hydroxymuconate-semialdehyde hydrolase: IM701_21000.
5) 2-Hydroxy-2,4-pentadienoate <=> 4-Hydroxy-2-oxopentanoate. 2-Hydroxy-2,4-pentadienoate + H2O <=> 4-Hydroxy-2-oxopentanoate (R02601, EC 4.2.1.80). Catalysed by 2-keto-4-pentenoate hydratase: IM701_16110, IM701_20980; 2-oxopent-4-enoate/cis-2-oxohex-4-enoate hydratase: IM701_15590.
6) 4-Hydroxy-2-oxopentanoate <=> Pyruvate + Acetaldehyde. Acetaldehyde + Pyruvate <=> 4-Hydroxy-2-oxopentanoate (R00750, EC 4.1.3.39). Catalysed by 4-hydroxy 2-oxovalerate aldolase: dmpG (IM701_15580), dmpG (IM701_20970).
7) Acetaldehyde <=> Acetyl-CoA. Acetaldehyde + CoA + NAD+ <=> Acetyl-CoA + NADH + H+ (R00228, EC 1.2.1.10). Catalysed by acetaldehyde dehydrogenase: IM701_15585, IM701_20975.
8) New starting compound: 4-Methylcatechol <=> 2-Hydroxy-5-methyl-cis,cis-muconic semialdehyde. 4-Methylcatechol + Oxygen <=> 2-Hydroxy-5-methyl-cis,cis-muconic semialdehyde (R05295, EC 1.13.11.2). Catalysed by catechol 2,3-dioxygenase: IM701_20995.
9) 2-Hydroxy-5-methyl-cis,cis-muconic semialdehyde <=> 2-Hydroxy-5-methyl-cis,cis-muconate. 2-Hydroxy-5-methyl-cis,cis-muconic semialdehyde + NAD+ + H2O <=> 2-Hydroxy-5-methyl-cis,cis-muconate + NADH + H+ (R05353, EC 1.2.1.85). Catalysed by aminomuconate-semialdehyde/2-hydroxymuconate-6-semialdehyde dehydrogenase: IM701_20985.
10) 2-Hydroxy-5-methyl-cis,cis-muconate <=> 2-Oxo-5-methyl-cis-muconate (R05389, EC 5.3.2.6). Catalysed by 4-oxalocrotonate tautomerase: IM701_20960.
11) 2-Oxo-5-methyl-cis-muconate <=> 2-Hydroxy-cis-hex-2,4-dienoate. 2-Oxo-5-methyl-cis-muconate <=> 2-Hydroxy-cis-hex-2,4-dienoate + CO2 (R05374, EC 4.1.1.77). Catalysed by 2-oxo-3-hexenedioate decarboxylase: IM701_20965.
Alternative to steps 9-11: 2-Hydroxy-5-methyl-cis,cis-muconic semialdehyde <=> 2-Hydroxy-cis-hex-2,4-dienoate. 2-Hydroxy-5-methyl-cis,cis-muconic semialdehyde + H2O <=> Formate + 2-Hydroxy-cis-hex-2,4-dienoate (R05865, EC 3.7.1.9). Catalysed by 2-hydroxymuconate-semialdehyde hydrolase: IM701_21000.
12) 2-Hydroxy-cis-hex-2,4-dienoate <=> 4-Hydroxy-2-oxohexanoic acid. 2-Hydroxy-cis-hex-2,4-dienoate + H2O <=> 4-Hydroxy-2-oxohexanoic acid (R05864, EC 4.2.1.132). Catalysed by 2-oxopent-4-enoate/cis-2-oxohex-4-enoate hydratase: IM701_15590.
13) 4-Hydroxy-2-oxohexanoic acid <=> Pyruvate + Propanal. Reaction R05298.
14) Propanal <=> Propanoyl-CoA. Reaction R09097.

## Reaction sequence 4
1) Acetyl-CoA + Oxaloacetate <=> Citrate. Citrate + CoA <=> Acetyl-CoA + H2O + Oxaloacetate (R00351, EC 2.3.3.1). Catalysed by citrate synthase: IM701_06940.
2) Citrate <=> Isocitrate. Citrate <=> cis-Aconitate + H2O (R01325, EC 4.2.1.3). Catalysed by aconitate hydratase A / 2-methylisocitrate dehydratase: acnA (IM701_14195). Then: Isocitrate <=> cis-Aconitate + H2O (R01900, EC 4.2.1.3). Catalysed by aconitate hydratase A / 2-methylisocitrate dehydratase: acnA. Alternatively: Citrate <=> Isocitrate (R01324, EC 4.2.1.3). Catalysed by aconitate hydratase A / 2-methylisocitrate dehydratase: acnA.
3) Isocitrate <=> 2-Oxoglutarate. Isocitrate + NADP+ <=> Oxalosuccinate + NADPH + H+ (R01899, EC 1.1.1.42). Catalysed by isocitrate dehydrogenase: IM701_11700. Then: Oxalosuccinate <=> 2-Oxoglutarate + CO2 (R00268, EC 1.1.1.42). Catalysed by isocitrate dehydrogenase: IM701_11700. Alternatively: Isocitrate + NADP+ <=> 2-Oxoglutarate + CO2 + NADPH + H+ (R00267, EC 1.1.1.42). Catalysed by isocitrate dehydrogenase: IM701_11700.
4) 2-Oxoglutarate + Enzyme N6-(lipoyl)lysine => [Dihydrolipoyllysine-residue succinyltransferase] S-succinyldihydrolipoyllysine. 2-Oxoglutarate + Thiamin diphosphate <=> 3-Carboxy-1-hydroxypropyl-ThPP + CO2 (R00621, EC 1.2.4.2). Catalysed by 2-oxoglutarate dehydrogenase E1 component: IM701_10775. Then: 3-Carboxy-1-hydroxypropyl-ThPP + Enzyme N6-(lipoyl)lysine <=> [Dihydrolipoyllysine-residue succinyltransferase] S-succinyldihydrolipoyllysine + Thiamin diphosphate (R03316, EC 1.2.4.2). Catalysed by 2-oxoglutarate dehydrogenase E1 component: IM701_10775. Alternatively: 2-Oxoglutarate + Enzyme N6-(lipoyl)lysine <=> [Dihydrolipoyllysine-residue succinyltransferase] S-succinyldihydrolipoyllysine + CO2 (R01700, EC 1.2.4.2). Catalysed by 2-oxoglutarate dehydrogenase E1 component: IM701_10775.
5) [Dihydrolipoyllysine-residue succinyltransferase] S-succinyldihydrolipoyllysine => Succinyl-CoA + Enzyme N6-(dihydrolipoyl)lysine. Succinyl-CoA + Enzyme N6-(dihydrolipoyl)lysine <=> CoA + [Dihydrolipoyllysine-residue succinyltransferase] S-succinyldihydrolipoyllysine (R02570, EC 2.3.1.61). Catalysed by 2-oxoglutarate dehydrogenase E2 component (dihydrolipoamide succinyltransferase): odhB (IM701_10780).
6) Enzyme N6-(dihydrolipoyl)lysine <=> Enzyme N6-(lipoyl)lysine. Enzyme N6-(dihydrolipoyl)lysine + NAD+ <=> Enzyme N6-(lipoyl)lysine + NADH + H+ (R07618, EC 1.8.1.4). Catalysed by dihydrolipoyl dehydrogenase: lpdA (IM701_07145), lpdA (IM701_10785).
Alternative to steps 4-5: 2-Oxoglutarate <=> Succinyl-CoA. 2 Reduced ferredoxin + Succinyl-CoA + CO2 + 2 H+ <=> 2 Oxidized ferredoxin + 2-Oxoglutarate + CoA (R01197, EC 1.2.7.11, 1.2.7.3). Catalysed by 2-oxoglutarate/2-oxoacid ferredoxin oxidoreductase subunit alpha: IM701_09000; 2-oxoglutarate/2-oxoacid ferredoxin oxidoreductase subunit beta: IM701_08995.
7) Succinyl-CoA <=> Succinate. ATP + Succinate + CoA <=> ADP + Orthophosphate + Succinyl-CoA (R00405, EC 6.2.1.5). Catalysed by succinyl-CoA synthetase alpha subunit: sucD (IM701_04770), sucD (IM701_10770); succinyl-CoA synthetase beta subunit: sucC (IM701_00875), sucC (IM701_04775).
8) Succinate <=> Fumarate. Quinone + Succinate <=> Hydroquinone + Fumarate (R02164, EC 1.3.5.1). Catalysed by succinate dehydrogenase flavoprotein subunit: IM701_09055; succinate dehydrogenase iron-sulfur subunit: IM701_05830; succinate dehydrogenase cytochrome b subunit: sdhC (IM701_09065); succinate dehydrogenase membrane anchor subunit: sdhD (IM701_09060).
9) Fumarate <=> (S)-Malate. (S)-Malate <=> Fumarate + H2O (R01082, EC 4.2.1.2). Catalysed by fumarate hydratase, class I: IM701_00130; fumarate hydratase, class II: fumC (IM701_09350).
10) (S)-Malate <=> Oxaloacetate. (S)-Malate + NAD+ <=> Oxaloacetate + NADH + H+ (R00342, EC 1.1.1.37). Catalysed by malate dehydrogenase: mdh (IM701_10765).

## Reaction sequence 5
1) 5-Phospho-alpha-D-ribose 1-diphosphate + L-Glutamine <=> 5-Phosphoribosylamine. 5-Phosphoribosylamine + Diphosphate + L-Glutamate <=> L-Glutamine + 5-Phospho-alpha-D-ribose 1-diphosphate + H2O (R01072, EC 2.4.2.14). Catalysed by amidophosphoribosyltransferase: IM701_08960.
2) 5-Phosphoribosylamine <=> 5'-Phosphoribosylglycinamide. ATP + 5-Phosphoribosylamine + Glycine <=> ADP + Orthophosphate + 5'-Phosphoribosylglycinamide (R04144, EC 6.3.4.13). Catalysed by phosphoribosylamine---glycine ligase: purD (IM701_00050).
3) 5'-Phosphoribosylglycinamide <=> 5'-Phosphoribosyl-N-formylglycinamide. 10-Formyltetrahydrofolate + 5'-Phosphoribosylglycinamide <=> Tetrahydrofolate + 5'-Phosphoribosyl-N-formylglycinamide (R04325, EC 2.1.2.2). Catalysed by phosphoribosylglycinamide formyltransferase 1: IM701_03170.
4) 5'-Phosphoribosyl-N-formylglycinamide <=> 2-(Formamido)-N1-(5'-phosphoribosyl)acetamidine. ATP + 5'-Phosphoribosyl-N-formylglycinamide + L-Glutamine + H2O <=> ADP + Orthophosphate + 2-(Formamido)-N1-(5'-phosphoribosyl)acetamidine + L-Glutamate (R04463, EC 6.3.5.3). Catalysed by phosphoribosylformylglycinamidine synthase subunit PurS: purS (IM701_03835); phosphoribosylformylglycinamidine synthase subunit PurQ / glutaminase: purQ (IM701_03830); phosphoribosylformylglycinamidine synthase subunit PurL: purL (IM701_06175).
5) 2-(Formamido)-N1-(5'-phosphoribosyl)acetamidine <=> Aminoimidazole ribotide. ATP + 2-(Formamido)-N1-(5'-phosphoribosyl)acetamidine <=> ADP + Orthophosphate + Aminoimidazole ribotide (R04208, EC 6.3.3.1). Catalysed by phosphoribosylformylglycinamidine cyclo-ligase: IM701_03175.
6) Aminoimidazole ribotide <=> 5-Carboxyamino-1-(5-phospho-D-ribosyl)imidazole. ATP + Aminoimidazole ribotide + HCO3- <=> ADP + Orthophosphate + 5-Carboxyamino-1-(5-phospho-D-ribosyl)imidazole (R07404, EC 6.3.4.18). Catalysed by 5-(carboxyamino)imidazole ribonucleotide synthase: IM701_00670.
7) 5-Carboxyamino-1-(5-phospho-D-ribosyl)imidazole <=> 1-(5-Phospho-D-ribosyl)-5-amino-4-imidazolecarboxylate (R07405, EC 5.4.99.18). Catalysed by 5-(carboxyamino)imidazole ribonucleotide mutase: purE (IM701_00665).
8) 1-(5-Phospho-D-ribosyl)-5-amino-4-imidazolecarboxylate <=> 1-(5'-Phosphoribosyl)-5-amino-4-(N-succinocarboxamide)-imidazole. ATP + 1-(5-Phospho-D-ribosyl)-5-amino-4-imidazolecarboxylate + L-Aspartate <=> ADP + Orthophosphate + 1-(5'-Phosphoribosyl)-5-amino-4-(N-succinocarboxamide)-imidazole (R04591, EC 6.3.2.6). Catalysed by phosphoribosylaminoimidazole-succinocarboxamide synthase: IM701_03860.
9) 1-(5'-Phosphoribosyl)-5-amino-4-(N-succinocarboxamide)-imidazole <=> 1-(5'-Phosphoribosyl)-5-amino-4-imidazolecarboxamide. 1-(5'-Phosphoribosyl)-5-amino-4-(N-succinocarboxamide)-imidazole <=> Fumarate + 1-(5'-Phosphoribosyl)-5-amino-4-imidazolecarboxamide (R04559, EC 4.3.2.2). Catalysed by adenylosuccinate lyase: IM701_11565.
10) 1-(5'-Phosphoribosyl)-5-amino-4-imidazolecarboxamide <=> 1-(5'-Phosphoribosyl)-5-formamido-4-imidazolecarboxamide. 10-Formyltetrahydrofolate + 1-(5'-Phosphoribosyl)-5-amino-4-imidazolecarboxamide <=> Tetrahydrofolate + 1-(5'-Phosphoribosyl)-5-formamido-4-imidazolecarboxamide (R04560, EC 2.1.2.3). Catalysed by phosphoribosylaminoimidazolecarboxamide formyltransferase / IMP cyclohydrolase: purH (IM701_15140).
11) 1-(5'-Phosphoribosyl)-5-formamido-4-imidazolecarboxamide <=> IMP. IMP + H2O <=> 1-(5'-Phosphoribosyl)-5-formamido-4-imidazolecarboxamide (R01127, EC 3.5.4.10). Catalysed by phosphoribosylaminoimidazolecarboxamide formyltransferase / IMP cyclohydrolase: purH.

## Reaction sequence 6
1) Uroporphyrinogen III <=> Precorrin 2. 2 S-Adenosyl-L-methionine + Uroporphyrinogen III <=> 2 S-Adenosyl-L-homocysteine + Precorrin 2 (R03194, EC 2.1.1.107). Catalysed by uroporphyrin-III C-methyltransferase / precorrin-2 dehydrogenase / sirohydrochlorin ferrochelatase: IM701_01420; uroporphyrin-III C-methyltransferase: cobA (IM701_05300), cobA (IM701_16650).
2) Precorrin 2 <=> Precorrin 3A. S-Adenosyl-L-methionine + Precorrin 2 <=> S-Adenosyl-L-homocysteine + Precorrin 3A + H+ (R03948, EC 2.1.1.130). Catalysed by precorrin-2/cobalt-factor-2 C20-methyltransferase: cobI (IM701_21485).
3) Precorrin 3A <=> Precorrin 3B. Precorrin 3A + Oxygen + NADH + H+ <=> Precorrin 3B + NAD+ + H2O (R05217, EC 1.14.13.83). Catalysed by precorrin-3B synthase: IM701_21495.
4) Precorrin 3B <=> Precorrin 4. S-Adenosyl-L-methionine + Precorrin 3B <=> S-Adenosyl-L-homocysteine + Precorrin 4 (R05180, EC 2.1.1.131). Catalysed by precorrin-3B C17-methyltransferase / cobalt-factor III methyltransferase: cobJ (IM701_21480).
5) Precorrin 4 <=> Precorrin 5. S-Adenosyl-L-methionine + Precorrin 4 <=> S-Adenosyl-L-homocysteine + Precorrin 5 (R05181, EC 2.1.1.133). Catalysed by precorrin-4/cobalt-precorrin-4 C11-methyltransferase: cobM (IM701_21460).
6) Precorrin 5 <=> Precorrin 6X. Precorrin 6X + Acetate + S-Adenosyl-L-homocysteine <=> Precorrin 5 + S-Adenosyl-L-methionine + H2O (R05219, EC 2.1.1.152). Catalysed by precorrin-6A synthase: IM701_21450.
7) Precorrin 6X <=> Precorrin 6Y. Precorrin 6Y + NADP+ <=> Precorrin 6X + NADPH + H+ (R05150, EC 1.3.1.54). Catalysed by precorrin-6A/cobalt-precorrin-6A reductase: IM701_21475.
8) Precorrin 6Y <=> Precorrin 8X. 2 S-Adenosyl-L-methionine + Precorrin 6Y <=> 2 S-Adenosyl-L-homocysteine + Precorrin 8X + CO2 (R05149, EC 2.1.1.132). Catalysed by precorrin-6B C5,15-methyltransferase / cobalt-precorrin-6B C5,C15-methyltransferase: cbiE (IM701_21470).
9) Precorrin 8X <=> Hydrogenobyrinate (R05177, EC 5.4.99.61). Catalysed by precorrin-8X/cobalt-precorrin-8 methylmutase: IM701_21490.
10) Hydrogenobyrinate <=> Hydrogenobyrinate a,c diamide. Hydrogenobyrinate + 2 L-Glutamine + 2 ATP + 2 H2O <=> Hydrogenobyrinate a,c diamide + 2 Orthophosphate + 2 L-Glutamate + 2 ADP (R05224, EC 6.3.5.9). Catalysed by cobyrinic acid a,c-diamide synthase: IM701_21455.
11) Hydrogenobyrinate a,c diamide <=> Cob(II)yrinate a,c diamide. Hydrogenobyrinate a,c diamide + Cobalt ion + ATP + H2O <=> Cob(II)yrinate a,c diamide + Orthophosphate + ADP + H+ (R05227, EC 6.6.1.2). Catalysed by cobaltochelatase CobN: cobN (IM701_21500); cobaltochelatase CobS: IM701_13190; cobaltochelatase CobT: cobT (IM701_05495).

## Reaction sequence 7
1) 5-Phospho-alpha-D-ribose 1-diphosphate <=> 1-(5-Phospho-D-ribosyl)-ATP. 1-(5-Phospho-D-ribosyl)-ATP + Diphosphate <=> ATP + 5-Phospho-alpha-D-ribose 1-diphosphate (R01071, EC 2.4.2.17). Catalysed by ATP phosphoribosyltransferase: IM701_13345; ATP phosphoribosyltransferase regulatory subunit: IM701_01385.
2) 1-(5-Phospho-D-ribosyl)-ATP <=> Phosphoribosyl-AMP. 1-(5-Phospho-D-ribosyl)-ATP + H2O <=> Phosphoribosyl-AMP + Diphosphate (R04035, EC 3.6.1.31). Catalysed by phosphoribosyl-ATP pyrophosphohydrolase: IM701_03725.
3) Phosphoribosyl-AMP <=> 5-(5-Phospho-D-ribosylaminoformimino)-1-(5-phosphoribosyl)-imidazole-4-carboxamide. Phosphoribosyl-AMP + H2O <=> 5-(5-Phospho-D-ribosylaminoformimino)-1-(5-phosphoribosyl)-imidazole-4-carboxamide (R04037, EC 3.5.4.19). Catalysed by phosphoribosyl-AMP cyclohydrolase: hisI (IM701_06530).
4) 5-(5-Phospho-D-ribosylaminoformimino)-1-(5-phosphoribosyl)-imidazole-4-carboxamide <=> N-(5'-Phospho-D-1'-ribulosylformimino)-5-amino-1-(5''-phospho-D-ribosyl)-4-imidazolecarboxamide (R04640, EC 5.3.1.16). Catalysed by phosphoribosylformimino-5-aminoimidazole carboxamide ribotide isomerase: hisA (IM701_03710).
5) N-(5'-Phospho-D-1'-ribulosylformimino)-5-amino-1-(5''-phospho-D-ribosyl)-4-imidazolecarboxamide <=> D-erythro-1-(Imidazol-4-yl)glycerol 3-phosphate. N-(5'-Phospho-D-1'-ribulosylformimino)-5-amino-1-(5''-phospho-D-ribosyl)-4-imidazolecarboxamide + L-Glutamine <=> D-erythro-1-(Imidazol-4-yl)glycerol 3-phosphate + 1-(5'-Phosphoribosyl)-5-amino-4-imidazolecarboxamide + L-Glutamate (R04558, EC 4.3.2.10). Catalysed by imidazole glycerol-phosphate synthase subunit HisF: hisF (IM701_03715); imidazole glycerol-phosphate synthase subunit HisH: hisH (IM701_03700).

The pathway described above: Metabolic pathways - Novosphingobium sp. ES2-1
KEGG pathway novo01100
Class: Pathway map
